One subsystem of Path2Models BMID000000142711, a genome-scale metabolic model of Lactococcus lactis subsp. cremoris A76: 1 reaction and 1 gene.
The model assigns no subsystems; reactions are grouped by the KEGG pathway of their KEGG reaction, so a group may be only a fragment of its pathway. Arrows are two-way because the pipeline did not curate directions.

1. ATP:D-glucose 6-phosphotransferase, EC 2.7.1.1, 2.7.1.2
   H(+) + beta-D-glucose 6-phosphate(2-) + ADP <=> ATP + D-glucopyranose  (intracellular)
   Genes: llh_11680

Subsystem: Butirosin and neomycin biosynthesis